Butirosin and neomycin biosynthesis in an organism or community that the file does not name
Subsystem of model.sbml (mishakula-group/BioEMMA_article), a genome-scale metabolic model of an organism or community that the file does not name. It holds 3 reactions and 4 genes.
The model file names no subsystems; reactions are grouped by the subsystem or pathway that their identifiers have in BiGG, VMH, KEGG or MetaCyc, so a group may be only a fragment of its pathway.

1. R08911, EC 5.1.3.-
   Butirosin B <=> Butirosin A  (cytosol)
   Genes: ag:BAE07069

2. FMNH2:NAD+ oxidoreductase, EC 1.5.1.-, 1.5.1.29, 1.5.1.39
   NAD + FMNH2 <=> NADH + FMN + H+  (cytosol)
   Genes: ag:BAE07058 or eco:b3844

3. FMN reductase, EC 1.5.1.-, 1.5.1.29, 1.5.1.38
   NADPH + FMN + H+ <=> NADP + FMNH2  (cytosol)
   Genes: ag:BAE07058 or eco:b0937

Genes: ag:BAE07058, eco:b3844, eco:b0937, ag:BAE07069